One subsystem of Betaproteobacteria_bacterium (AuReMe/HoloInteract), a genome-scale metabolic model of Betaproteobacteria bacterium: 3 reactions and 3 genes.

reaction | equation | compartment | EC | gene rule | PMID
ferrochelatase | protoheme + 2 H+ ⇌ protoporphyrin IX + Fe2+ | cytosol | - | IPN24_06000 | -
uroporphyrinogen decarboxylase | uroporphyrinogen-III + 4 H+ → coproporphyrinogen III + 4 CO2 | cytosol | - | IPN24_06500 | -
oxygen-independent coproporphyrinogen III oxidase | 2 S-adenosyl-L-methionine + coproporphyrinogen III → protoporphyrinogen IX + 2 CO2 + 2 L-methionine + 2 5'-deoxyadenosine | cytosol | - | IPN24_16525 | -

Subsystem: heme b biosynthesis II (oxygen-independent)